Amino sugar and nucleotide sugar metabolism in Lactobacillus sp. UMNPBX1
Subsystem of Lactobacillus sp. UMNPBX1 (Tjmoutinho/Lactobacillus), a genome-scale metabolic model of Lactobacillus sp. UMNPBX1. It holds 12 reactions and 9 genes.
The model file names no subsystems; reactions are grouped by the subsystem or pathway that their identifiers have in BiGG, VMH, KEGG or MetaCyc, so a group may be only a fragment of its pathway.

- CDPparatose <=> CDPtyvelose in the cytosol. CDP-3,6-dideoxy-D-glucose 2-epimerase (EC 5.1.3.10), encoded by 2042046_._3_._peg_._725.
- H2O + N-Acetyl-D-glucosamine 6-phosphate <=> Acetate + D-Glucosamine phosphate in the cytosol. N-Acetyl-D-glucosamine-6-phosphate amidohydrolase (EC 3.5.1.25), encoded by 2042046_._3_._peg_._224.
- H2O + D-Glucosamine phosphate => NH3 + D-fructose-6-phosphate in the cytosol. D-glucosamine-6-phosphate aminohydrolase (ketol isomerizing) (EC 3.5.99.6), encoded by 2042046_._3_._peg_._1787.
- D-Glucosamine1-phosphate <=> D-Glucosamine phosphate in the cytosol. D-Glucosamine 1-phosphate 1,6-phosphomutase (EC 5.4.2.10), encoded by 2042046_._3_._peg_._831.
- NADP + UDP-MurNAc <=> NADPH + H+ + UDP-N-acetylglucosamine enolpyruvate in the cytosol. UDP-N-acetylmuramate:NADP+ oxidoreductase (EC 1.1.1.158, 1.3.1.98), encoded by 2042046_._3_._peg_._824.
- UDP-N-acetylglucosamine + Phosphoenolpyruvate <=> Phosphate + UDP-N-acetylglucosamine enolpyruvate in the cytosol. Phosphoenolpyruvate:UDP-N-acetyl-D-glucosamine 1-carboxyvinyl-transferase (EC 2.5.1.7), encoded by 2042046_._3_._peg_._94.
- Acetyl-CoA + D-Glucosamine1-phosphate => CoA + H+ + N-Acetyl-D-glucosamine1-phosphate in the cytosol. Acetyl-CoA:D-glucosamine-1-phosphate N-acetyltransferase (EC 2.3.1.157), encoded by 2042046_._3_._peg_._104 and 2042046_._3_._peg_._104.
- UTP + N-Acetyl-D-glucosamine1-phosphate <=> PPi + UDP-N-acetylglucosamine in the cytosol. UTP:N-acetyl-alpha-D-glucosamine-1-phosphate uridylyltransferase (EC 2.7.7.23), encoded by 2042046_._3_._peg_._104 and 2042046_._3_._peg_._104.
- H2O + UDP-N-acetylglucosamine => UDP + N-Acetyl-D-mannosamine in the cytosol. UDP-N-acetyl-D-glucosamine 2-epimerase (EC 3.2.1.183, 5.1.3.14), encoded by 2042046_._3_._peg_._725.
- UDP-N-acetylglucosamine <=> UDP-N-acetyl-D-galactosamine in the cytosol. UDP-N-acetyl-D-glucosamine 4-epimerase (EC 5.1.3.2, 5.1.3.7), encoded by 2042046_._3_._peg_._434.
- UDP-N-acetylglucosamine <=> UDP-N-acetyl-D-mannosamine in the cytosol. UDP-N-acetyl-D-glucosamine 2-epimerase (EC 5.1.3.14), encoded by 2042046_._3_._peg_._725.
- ATP + D-Galacturonate <=> ADP + H+ + D-Galacturonate 1-phosphate in the cytosol. ATP:D-galacturonate 1-phosphotransferase (EC 2.7.1.44), encoded by 2042046_._3_._peg_._687.

Genes: 2042046_._3_._peg_._725, 2042046_._3_._peg_._434, 2042046_._3_._peg_._224, 2042046_._3_._peg_._1787, 2042046_._3_._peg_._824, 2042046_._3_._peg_._94, 2042046_._3_._peg_._104, 2042046_._3_._peg_._687, 2042046_._3_._peg_._831